A KEGG organism pathway
Organism: Escherichia coli clone D i2 (Prokaryotes > Bacteria > Enterobacteria > Escherichia)
Projected from a reference pathway through KEGG orthologs, so not all of it need apply to this organism.

Genes:
- rnc (i02_2886): ribonuclease III [K03685; EC 3.1.26.3]
- yjeR (i02_4757): oligoribonuclease [K13288; EC 3.1.-.-]

This pathway is Ribosome biogenesis in eukaryotes - Escherichia coli clone D i2.
KEGG pathway eld03008
Class: Genetic Information Processing > Translation

Ribosomes are the cellular factories responsible for making proteins. In eukaryotes, ribosome biogenesis involves the production and correct assembly of four rRNAs and about 80 ribosomal proteins. It requires hundreds of factors not present in the mature particle. In the absence of these proteins, ribosome biogenesis is stalled and cell growth is terminated even under optimal growth conditions. The primary pre-rRNA transcript is assembled into the 90S pre-ribosome, which contains both 40S and 60S assembly factors. Within this complex, the pre-rRNA is cleaved. pre-60S ribosomes are subjected to several sequential processing steps in the nucleoplasm involving numerous assembly intermediates before it is exported to the cytoplasm and matured into the 60S ribosomal subunit. The pre-40S ribosome is matured to the small ribosomal subunit in the cytoplasm by cleavage.
